GCA_003697165.2 (dienerlab/2026_strain_course): heme b biosynthesis II (oxygen-independent)
Organism: an organism or community that the file does not name
4 reactions and 5 genes.

reaction | equation | compartment | EC | gene rule | PMID
protoheme ferro-lyase (protoporphyrin-forming) | Fe2+ + Protoporphyrin ⇌ 2 H+ + Heme | cytosol | 4.98.1.1 | CP033092_2_1374 or CP033092_2_2857 or CP033092_2_3326 | -
Uroporphyrinogen-III carboxy-lyase | 4 H+ + UroporphyrinogenIII → 4 CO2 + CoproporphyrinogenIII | cytosol | 4.1.1.37 | CP033092_2_4290 | -
coproporphyrinogen-III:S-adenosyl-L-methionine oxidoreductase(decarboxylating) | 2 S-Adenosyl-L-methionine + CoproporphyrinogenIII → 2 CO2 + 2 L-Methionine + ProtoporphyrinogenIX + 2 5'-Deoxyadenosine | cytosol | 1.3.98.3 | CP033092_2_4419 | -
Uroporphyrinogen I carboxy-lyase | 4 H+ + UroporphyrinogenI → 4 CO2 + CoproporphyrinogenI | cytosol | 4.1.1.37 | CP033092_2_4290 | -

Genes: CP033092_2_1374, CP033092_2_2857, CP033092_2_3326, CP033092_2_4290, CP033092_2_4419